One subsystem of Path2Models BMID000000140822, a genome-scale metabolic model of Pantoea ananatis LMG 5342: 1 reaction and 3 genes.
The model assigns no subsystems; reactions are grouped by the KEGG pathway of their KEGG reaction, so a group may be only a fragment of its pathway. Arrows are two-way because the pipeline did not curate directions.

1. (1S,2R)-1-C-(indol-3-yl)glycerol 3-phosphate D-glyceraldehyde-3-phosphate-lyase, EC 4.1.2.8, 4.2.1.20
   indole + D-glyceraldehyde 3-phosphate ⇌ (1S,2R)-1-C-(indol-3-yl)glycerol 3-phosphate(2-)  (intracellular)
   Genes: PANA5342_2102 or MetaCyc_GJWO_2144_MONOMER or MetaCyc_GJWO_2145_MONOMER
   KEGG R02340

Subsystem: Benzoxazinoid biosynthesis